Cardiolipin Biosynthesis CL(8:0/11:0/i-14:0/17:0) (SMP0304735)

Organism: Mus musculus
Category: Metabolite Pathway / Metabolic

Summary
Cardiolipin (CL) is an important component of the inner mitochondrial membrane where it constitutes about 20% of the total lipid composition. It is essential for the optimal function of numerous enzymes that are involved in mitochondrial energy metabolism (Wikipedia). Cardiolipin biosynthesis occurs mainly in the mitochondria, but there also exists an alternative synthesis route for CDP-diacylglycerol that takes place in the endoplasmic reticulum. This second route may supplement this pathway. All membrane-localized enzymes are coloured dark green in the image. First, dihydroxyacetone phosphate (or glycerone phosphate) from glycolysis is used by the cytosolic enzyme glycerol-3-phosphate dehydrogenase [NAD(+)] to synthesize sn-glycerol 3-phosphate. Second, the mitochondrial outer membrane enzyme glycerol-3-phosphate acyltransferase esterifies an acyl-group to the sn-1 position of sn-glycerol 3-phosphate to form 1-acyl-sn-glycerol 3-phosphate (lysophosphatidic acid or LPA). Third, the enzyme 1-acyl-sn-glycerol-3-phosphate acyltransferase converts LPA into phosphatidic acid (PA or 1,2-diacyl-sn-glycerol 3-phosphate) by esterifying an acyl-group to the sn-2 position of the glycerol backbone. PA is then transferred to the inner mitochondrial membrane to continue cardiolipin synthesis. Fourth, magnesium-dependent phosphatidate cytidylyltransferase catalyzes the conversion of PA into CDP-diacylglycerol. Fifth, CDP-diacylglycerol--glycerol-3-phosphate 3-phosphatidyltransferase synthesizes phosphatidylglycerophosphate (PGP). Sixth, phosphatidylglycerophosphatase and protein-tyrosine phosphatase dephosphorylates PGP to form phosphatidylglycerol (PG). Last, cardiolipin synthase catalyzes the synthesis of cardiolipin by transferring a phosphatidyl group from a second CDP-diacylglycerol to PG. It requires a divalent metal cation cofactor.

References
PMID 3027100, PMID 3755721, PMID 3015943, PMID 1721057, PMID 16682971, PMID 16141072